# RNA degradation - Methylorubrum extorquens CM4
KEGG pathway mch03018
Organism: Methylorubrum extorquens CM4 (Prokaryotes > Bacteria > Alphaproteobacteria > Methylorubrum)
Derived from the reference map by orthology, which does not show that the pathway is active here.
Class: Genetic Information Processing > Folding, sorting and degradation

The correct processing, quality control and turnover of cellular RNA molecules are critical to many aspects in the expression of genetic information. In eukaryotes, two major pathways of mRNA decay exist and both pathways are initiated by poly(A) shortening of the mRNA. In the 5' to 3' pathway, this is followed by decapping which then permits the 5' to 3' exonucleolytic degradation of transcripts. In the 3' to 5' pathway, the exosome, a large multisubunit complex, plays a key role. The exosome exists in archaeal cells, too. In bacteria, endoribonuclease E, a key enzyme involved in RNA decay and processing, organizes a protein complex called degradosome. RNase E or R interacts with the phosphate-dependent exoribonuclease polynucleotide phosphorylase, DEAD-box helicases, and additional factors in the RNA-degrading complex.

Genes
Mchl_2559: NUDIX hydrolase [K08311; EC 3.6.1.-]
Mchl_3952: ribonuclease, Rne/Rng family [K08300; EC 3.1.26.12]
Mchl_3012: Phosphopyruvate hydratase [K01689; EC 4.2.1.11]
Mchl_4396: Polyribonucleotide nucleotidyltransferase [K00962; EC 2.7.7.8]
Mchl_2794: DEAD/DEAH box helicase domain protein [K11927; EC 5.6.2.7]
Mchl_2657: ribonuclease R [K12573; EC 3.1.13.1]
Mchl_4914: DEAD/DEAH box helicase domain protein [K05592; EC 5.6.2.7]
Mchl_0007: ATP-dependent DNA helicase RecQ [K03654; EC 5.6.2.4]
Mchl_1842: transcription termination factor Rho [K03628]
Mchl_1199: beta-lactamase domain protein [K12574; EC 3.1.-.-]
Mchl_4720: beta-lactamase domain protein [K12574; EC 3.1.-.-]
Mchl_3186: chaperone protein DnaK [K04043]
Mchl_3659: chaperonin GroEL [K04077; EC 5.6.1.7]
Mchl_5249: chaperonin GroEL [K04077; EC 5.6.1.7]
Mchl_3051: RNA chaperone Hfq [K03666]
Mchl_2341: Polyphosphate kinase [K00937; EC 2.7.4.1]
Mchl_1297: protein of unknown function DUF344 [K22468; EC 2.7.4.34]
Mchl_4100: protein of unknown function DUF344 [K22468; EC 2.7.4.34]
Mchl_1741: Polynucleotide adenylyltransferase region [K00970; EC 2.7.7.19]
